NT5001 (franciscozorrilla/melanie_screen_GEMs): Amino acids and related molecules
Organism: an organism or community that the file does not name
4 reactions and 4 genes.
The model file names no subsystems; reactions are grouped by the subsystem or pathway that their identifiers have in BiGG, VMH, KEGG or MetaCyc, so a group may be only a fragment of its pathway.

1. Imidazole glycerol 3 phosphate synthase (IG3PS_1), EC 2.4.2.-, 4.1.3.-, 4.3.2.
   L-Glutamine + 5-[(5-phospho-1-deoxyribulos-1-ylamino)methylideneamino]-1-(5-phosphoribosyl)imidazole-4-carboxamide -> 5-Amino-1-(5-Phospho-D-ribosyl)imidazole-4-carboxamide + D-erythro-1-(Imidazol-4-yl)glycerol 3-phosphate + L-Glutamate + 2 H+  (cytosol)
   Genes: NZ_AP025240_1_3823

2. Imidazolonepropionase (IZPN_1), EC 3.5.2, 3.5.2.7
   H2O + 4-Imidazolone-5-propanoate -> N-Formimidoyl-L-glutamate  (cytosol)
   Genes: NZ_AP025240_1_385

3. Ornithine carbamoyltransferase (OCBT_1), EC 2.1.3.3
   Carbamoyl phosphate + L Ornithine <-> L-Citrulline + H+ + Phosphate  (cytosol)
   Genes: NZ_AP025240_1_753

4. Phosphoribosyl AMP cyclohydrolase (PRAMPC_1), EC 3.5.4.19
   H+ + H2O + 1-(5-Phosphoribosyl)-AMP -> 1-(5-Phosphoribosyl)-5-[(5-phosphoribosylamino)methylideneamino]imidazole-4-carboxamide  (cytosol)
   Genes: NZ_AP025240_1_3824

Genes: NZ_AP025240_1_3823, NZ_AP025240_1_385, NZ_AP025240_1_753, NZ_AP025240_1_3824